P1_G12 (Mvgnu/glyclact): Glutamate metabolism
Organism: an organism or community that the file does not name
6 reactions and 11 genes.
The model file names no subsystems; reactions are grouped by the subsystem or pathway that their identifiers have in BiGG, VMH, KEGG or MetaCyc, so a group may be only a fragment of its pathway.

reaction | equation | compartment | EC | gene rule | PMID
GLUNpp: Glutaminase | L-Glutamine + H2O -> L-Glutamate + Ammonium | periplasm | 1.4.1.13, 1.4.7.1, 3.5.1.2, 3.5.1.38, 4.3.3.6, 6.3.4.2, 6.3.5.2, 6.3.5.4, 6.3.5.5 | KJGGLKMO_02358 | -
GLNS: Glutamine synthetase | ATP + L-Glutamate + Ammonium -> ADP + L-Glutamine + H+ + Phosphate | cytosol | 6.3.1.2 | KJGGLKMO_01701 or KJGGLKMO_04578 | -
GLUN: Glutaminase | L-Glutamine + H2O -> L-Glutamate + Ammonium | cytosol | 1.4.1.13, 1.4.7.1, 3.5.1.2, 3.5.1.38, 4.3.3.6, 6.3.4.2, 6.3.5.2, 6.3.5.4, 6.3.5.5 | KJGGLKMO_00546 or KJGGLKMO_00920 or KJGGLKMO_03038 | -
GLUDxi: Glutamate dehydrogenase  NAD | L-Glutamate + H2O + NAD+ <-> 2-Oxoglutarate + H+ + NADH + Ammonium | cytosol | 1.4.1.2, 1.4.1.3, 1.4.1.4 | KJGGLKMO_00208 or KJGGLKMO_00880 | -
GLUDy: Glutamate dehydrogenase (NADP) | L-Glutamate + H2O + NADP+ <-> 2-Oxoglutarate + H+ + NADPH + Ammonium | cytosol | 1.4.1.13, 1.4.1.3, 1.4.1.4 | KJGGLKMO_00208 or KJGGLKMO_00880 or (KJGGLKMO_04142 and KJGGLKMO_04143) | -
GLUSy: Glutamate synthase (NADPH) | 2-Oxoglutarate + L-Glutamine + H+ + NADPH -> 2 L-Glutamate + NADP+ | cytosol | 1.4.1.13 | KJGGLKMO_03912 or (KJGGLKMO_03912 and KJGGLKMO_04142) or (KJGGLKMO_04142 and KJGGLKMO_04143) | -